Amino sugar and nucleotide sugar metabolism in an unnamed organism
Subsystem of iJB785 (BioModels BIOMD0000001083), a genome-scale metabolic model of an unnamed organism. It holds 22 reactions and 21 genes.
The model assigns no subsystems; reactions are grouped by the KEGG pathway of their KEGG reaction, so a group may be only a fragment of its pathway.

reaction | equation | compartment | EC | gene rule | PMID
UTP-glucose-1-phosphate uridylyltransferase (irreversible) | D-Glucose 1-phosphate + H+ + UTP ⇌ Diphosphate + UDPglucose | cytosol | 2.7.7.9, 2.7.7.64 | SYNPCC7942_RS10005 | -
UDPglucose 4-epimerase | UDPglucose ⇌ UDPgalactose | cytosol | 5.1.3.2 | SYNPCC7942_RS01630 | -
UDP-6-sulfo-6-deoxyglucose sulfohydrolase | H+ + Sulfite + UDPglucose → H2O + UDP-6-sulfoquinovose | cytosol | 3.13.1.1 | SYNPCC7942_RS02940 | -
UDPglucose 6-dehydrogenase | H2O + 2 Nicotinamide adenine dinucleotide + UDPglucose → 3 H+ + 2 Nicotinamide adenine dinucleotide - reduced + UDP-D-glucuronate | cytosol | 1.1.1.22 | SYNPCC7942_RS05000 | -
UDP-D-glucuronate decarboxylase | H+ + UDP-D-glucuronate → CO2 + UDP-D-xylose | cytosol | 4.1.1.35 | SYNPCC7942_RS05885 | -
Mannose 1 phosphate guanylyltransferase | GTP + H+ + D-Mannose 1-phosphate → GDP-D-mannose + Diphosphate | cytosol | 2.7.7.13 | SYNPCC7942_RS08205 | -
GDP-D-mannose dehydratase | GDP-D-mannose → GDP-4-dehydro-6-deoxy-D-mannose + H2O | cytosol | 4.2.1.47 | SYNPCC7942_RS06860 | -
GDP-L-fucose synthase | GDP-4-dehydro-6-deoxy-D-mannose + H+ + Nicotinamide adenine dinucleotide phosphate - reduced → GDP-L-fucose + Nicotinamide adenine dinucleotide phosphate | cytosol | 1.1.1.271 | SYNPCC7942_RS08655 | -
Alpha-D-glucose cytidylyltransferase | CTP + D-Glucose 1-phosphate + H+ → CDP-glucose + Diphosphate | cytosol | 2.7.7.33 | SYNPCC7942_RS00310 | -
CDP glucose 4 6 dehydratase | CDP-glucose → CDP-4-dehydro-6-deoxy-D-glucose + H2O | cytosol | 4.2.1.45 | SYNPCC7942_RS00305 | -
Phosphomannomutase | D-Mannose 1-phosphate ⇌ D-Mannose 6-phosphate | cytosol | 5.4.2.8 | SYNPCC7942_RS06495 | -
Mannose-6-phosphate isomerase | D-Mannose 6-phosphate ⇌ D-Fructose 6-phosphate | cytosol | 5.3.1.8 | SYNPCC7942_RS08205 | -
UDP-N-acetylglucosamine 1-carboxyvinyltransferase | Phosphoenolpyruvate + UDP-N-acetyl-D-glucosamine → Phosphate + UDP-N-acetyl-3-O-(1-carboxyvinyl)-D-glucosamine | cytosol | 2.5.1.7 | SYNPCC7942_RS03670 | -
UDP-N-acetylenolpyruvoylglucosamine reductase | H+ + Nicotinamide adenine dinucleotide phosphate - reduced + UDP-N-acetyl-3-O-(1-carboxyvinyl)-D-glucosamine ⇌ Nicotinamide adenine dinucleotide phosphate + UDP-N-acetylmuramate | cytosol | 1.3.1.98 | SYNPCC7942_RS08855 | -
Phosphoglucosamine mutase | D-Glucosamine 1-phosphate ⇌ D-Glucosamine 6-phosphate | cytosol | 5.4.2.10 | SYNPCC7942_RS10815 | -
Glucosamine-6-phosphate deaminase | D-Glucosamine 6-phosphate + H2O → D-Fructose 6-phosphate + Ammonium | cytosol | 3.5.99.6 | SYNPCC7942_RS05655 | -
Glucose-1-phosphate adenylyltransferase | ATP + D-Glucose 1-phosphate + H+ → ADPglucose + Diphosphate | cytosol | 2.7.7.27 | SYNPCC7942_RS03095 | -
UDP-N-acetylglucosamine 2-epimerase | UDP-N-acetyl-D-glucosamine ⇌ UDP-N-acetyl-D-mannosamine | cytosol | 5.1.3.14 | SYNPCC7942_RS02810 | -
N-acetylglucosamine kinase | N-Acetyl-D-glucosamine + ATP → N-Acetyl-D-glucosamine 6-phosphate + ADP + H+ | cytosol | 2.7.1.59 | SYNPCC7942_RS10700 | -
N-acetylmannosamine 6-phosphate epimerase | N-Acetyl-D-mannosamine 6-phosphate ⇌ N-Acetyl-D-glucosamine 6-phosphate | cytosol | 5.1.3.9 | SYNPCC7942_RS12525 | -
N-acetylglucosamine-6-phosphate deacetylase | N-Acetyl-D-glucosamine 6-phosphate + H2O → Acetate + D-Glucosamine 6-phosphate | cytosol | 3.5.1.25 | SYNPCC7942_RS02250 | -
N-acetylmuramate 6-phosphate hydrolase | N-acetylmuramate 6-phosphate + H2O → N-Acetyl-D-glucosamine 6-phosphate + D-Lactate | cytosol | 4.2.1.126 | SYNPCC7942_RS13120 | -